AGORA 1.03 Bacillus firmus DS1: Urea cycle
Organism: Bacillus firmus DS1
9 reactions and 10 genes.

- Acetyl-CoA + L-glutamate(1-) → N-acetyl-L-glutamate(2-) + Coenzyme A + proton in the cytosol. N-acetylglutamate synthase (EC 2.3.1.1), encoded by g.209412.CDS.408.
- N(2)-acetyl-L-ornithine + Water ⇌ acetate + Ornithine in the cytosol. Acetylornithine deacetylase, reversible, encoded by g.209412.CDS.4906 or g.209412.CDS.3332 or g.209412.CDS.565.
- L-citrulline + Water + 2 proton ⇌ carbon dioxide + Ammonium + Ornithine in the cytosol. L Citrulline N5 carbamoyldihydrolase, encoded by g.209412.CDS.893.
- Carbamoyl phosphate + Ornithine ⇌ L-citrulline + proton + hydrogenphosphate in the cytosol. ornithine carbamoyltransferase (EC 2.1.3.3), encoded by g.209412.CDS.676.
- proton + Ornithine → carbon dioxide + Putrescine in the cytosol. Ornithine Decarboxylase (EC 4.1.1.17), encoded by g.209412.CDS.2372.
- S-Adenosylmethioninamine + Putrescine → 5-Methylthioadenosine + proton + Spermidine in the cytosol. Spermidine Synthase (EC 2.5.1.16), encoded by g.209412.CDS.1267.
- 2-acetamido-5-oxopentanoate + Nicotinamide adenine dinucleotide phosphate + hydrogenphosphate ⇌ N-acetyl-L-gamma-glutamyl phosphate(3-) + proton + Nicotinamide adenine dinucleotide phosphate - reduced in the cytosol. N-acetyl-g-glutamyl-phosphate reductase (EC 1.2.1.38), encoded by g.209412.CDS.526.
- L-argininium(1+) + Water → Ornithine + Urea in the cytosol. Arginase (EC 3.5.3.1), encoded by g.209412.CDS.4622.
- L-Glutamate 5-semialdehyde → 1-Pyrroline-5-carboxylate + Water + proton in the cytosol. L-Glutamate 5-Semialdehyde Dehydratase (Spontaneous), encoded by unknown gene.

Genes: g.209412.CDS.408, g.209412.CDS.4906, g.209412.CDS.3332, g.209412.CDS.565, g.209412.CDS.526, g.209412.CDS.4622, g.209412.CDS.893, g.209412.CDS.676, g.209412.CDS.2372, g.209412.CDS.1267